Transport in an organism or community that the file does not name
Subsystem of CHCC5614 (Chrats-Melkonian/mi_cheese), a genome-scale metabolic model of an organism or community that the file does not name. It holds 116 reactions and 123 genes.
The model file names no subsystems; reactions are grouped by the subsystem or pathway that their identifiers have in BiGG, VMH, KEGG or MetaCyc, so a group may be only a fragment of its pathway.

- H+ [extracellular space] + 2 Hydroxymethyl phenol [extracellular space] <=> H+ [cytosol] + 2 Hydroxymethyl phenol [cytosol]. 2  hydroxymethyl phenol transport inout via proton symport, no gene assigned.
- H+ [extracellular space] + 2-Phosphoglycolate [extracellular space] <=> 2-Phosphoglycolate [cytosol] + H+ [cytosol]. 2 Phosphoglycolate transport inout via proton symport, no gene assigned.
- 3'-AMP [extracellular space] + H+ [extracellular space] <=> H+ [cytosol] + 3'-AMP [cytosol]. 3  AMP transport inout via proton symport, no gene assigned.
- 3'-cmp [extracellular space] + H+ [extracellular space] <=> H+ [cytosol] + 3'-cmp [cytosol]. 3  CMP transport in via proton symport, no gene assigned.
- 3'-GMP [extracellular space] + H+ [extracellular space] <=> H+ [cytosol] + 3'-GMP [cytosol]. Guanosine 3  phsophate transport inout via proton symport, no gene assigned.
- 3'-UMP [extracellular space] + H+ [extracellular space] <=> H+ [cytosol] + 3'-UMP [cytosol]. 3  UMP transport in via proton symport, no gene assigned.
- Phosphoenolpyruvate [cytosol] + N-Acetyl-D-glucosamine [extracellular space] => N-Acetyl-D-glucosamine 6-phosphate [cytosol] + Pyruvate [cytosol]. N-Acetyl-D-glucosamine transport via PEP:Pyr PTS, encoded by CHCC5614_ID_35_4 and CHCC5614_ID_35_5.
- ATP [cytosol] + H2O [cytosol] + L-Alanine [extracellular space] => ADP [cytosol] + L-Alanine [cytosol] + H+ [cytosol] + Phosphate [cytosol]. L-alanine transport via ABC system, encoded by CHCC5614_ID_13_121 or CHCC5614_ID_5_19.
- ATP [cytosol] + H2O [cytosol] + L-Arabinose [extracellular space] => ADP [cytosol] + L-Arabinose [cytosol] + H+ [cytosol] + Phosphate [cytosol]. L-arabinose transport via ABC system (EC 3.6.3.17), encoded by CHCC5614_ID_13_11 and CHCC5614_ID_13_12.
- Phosphoenolpyruvate [cytosol] + Arbutin [extracellular space] => Arbutin 6-phosphate [cytosol] + Pyruvate [cytosol]. Arbutin transport via PEPPyr PTS, encoded by CHCC5614_ID_23_67 and CHCC5614_ID_35_4 and CHCC5614_ID_35_5.
- ATP [cytosol] + H2O [cytosol] + L-Aspartate [extracellular space] => ADP [cytosol] + L-Aspartate [cytosol] + H+ [cytosol] + Phosphate [cytosol]. L-aspartate transport via ABC system (EC 3.6.3.21), encoded by CHCC5614_ID_26_125.
- Beta-Alanine [extracellular space] + H+ [extracellular space] => Beta-Alanine [cytosol] + H+ [cytosol]. Beta Alanine transport in via proton symport, encoded by CHCC5614_ID_19_89.
- ATP [cytosol] + Calcium [cytosol] + H2O [cytosol] => ADP [cytosol] + H+ [cytosol] + Phosphate [cytosol] + Calcium [extracellular space]. Calcium efflux  via ABC system (EC 3.6.3, 3.6.3.8), encoded by CHCC5614_ID_76_23.
- ATP [cytosol] + Cadmium [cytosol] + H2O [cytosol] => ADP [cytosol] + H+ [cytosol] + Phosphate [cytosol] + Cadmium [extracellular space]. Cadmium transport out via ABC system (EC 3.6.3.46), encoded by CHCC5614_ID_12_38 or CHCC5614_ID_64_4.
- Cadmium [cytosol] + H+ [extracellular space] + Potassium [extracellular space] => H+ [cytosol] + Potassium [cytosol] + Cadmium [extracellular space]. Cadminum transport out via antiport, encoded by CHCC5614_ID_30_34.
- ATP [cytosol] + H2O [cytosol] + Cellobiose [extracellular space] => ADP [cytosol] + H+ [cytosol] + Phosphate [cytosol] + Cellobiose [cytosol]. Cellobiose transport via ATP transporter, encoded by CHCC5614_ID_23_37 or (CHCC5614_ID_23_35 and CHCC5614_ID_23_36 and CHCC5614_ID_23_37 and CHCC5614_ID_23_38).
- Phosphoenolpyruvate [cytosol] + Cellobiose [extracellular space] => Pyruvate [periplasm] + 6pgg c [cytosol]. Cellobiose transport via PEP:Pyr PTS, encoded by CHCC5614_ID_56_18.
- ATP [cytosol] + H2O [cytosol] + Choline [extracellular space] => ADP [cytosol] + Choline [cytosol] + H+ [cytosol] + Phosphate [cytosol]. Choline transport via ABC system, encoded by CHCC5614_ID_13_76 or CHCC5614_ID_89_3 or (CHCC5614_ID_10_49 and CHCC5614_ID_26_125) or (CHCC5614_ID_89_2 and CHCC5614_ID_89_3).
- ATP [cytosol] + H2O [cytosol] + Choline sulfate [extracellular space] => ADP [cytosol] + H+ [cytosol] + Phosphate [cytosol] + Choline sulfate [cytosol]. Choline sulfate transport in via ABC system, encoded by CHCC5614_ID_13_76.
- ATP [cytosol] + H2O [cytosol] + Co2+ [extracellular space] => ADP [cytosol] + Co2+ [cytosol] + H+ [cytosol] + Phosphate [cytosol]. Cobalt transport via ABC system, encoded by CHCC5614_ID_37_71 or CHCC5614_ID_55_16 or (CHCC5614_ID_10_19 and CHCC5614_ID_10_20) or (CHCC5614_ID_10_72 and CHCC5614_ID_10_73 and CHCC5614_ID_10_74).
- ATP [cytosol] + H2O [cytosol] + L-Carnitine [extracellular space] => ADP [cytosol] + L-Carnitine [cytosol] + H+ [cytosol] + Phosphate [cytosol]. L-carnitine transport via ABC system, encoded by CHCC5614_ID_13_76 or (CHCC5614_ID_10_49 and CHCC5614_ID_26_125) or (CHCC5614_ID_89_2 and CHCC5614_ID_89_3).
- ATP [cytosol] + Cu2+ [cytosol] + H2O [cytosol] => ADP [cytosol] + H+ [cytosol] + Phosphate [cytosol] + Cu2+ [extracellular space]. Copper export via ATPase (EC 3.6.3.4), encoded by CHCC5614_ID_24_22 or CHCC5614_ID_27_16 or CHCC5614_ID_27_17.
- H+ [extracellular space] + Diacetyl [cytosol] => H+ [cytosol] + Diacetyl [extracellular space]. Diacetyl transport out via proton antiport, no gene assigned.
- D-Alanine [extracellular space] + H+ [extracellular space] <=> D-Alanine [cytosol] + H+ [cytosol]. D-alanine transport via proton symport, encoded by CHCC5614_ID_13_122.
- Dodecanoate (n-C12:0) [periplasm] + H+ [periplasm] => Dodecanoate (n-C12:0) [cytosol] + H+ [cytosol]. Dodecanoate transport via proton symport, no gene assigned.
- H+ [extracellular space] + Dextrin [extracellular space] => H+ [cytosol] + Dextrin [cytosol]. Dextrin transport in via proton symport, no gene assigned.
- ATP [cytosol] + H2O [cytosol] + Cys-Gly [extracellular space] => ADP [cytosol] + Cys-Gly [cytosol] + H+ [cytosol] + Phosphate [cytosol]. Dipeptide transport via ABC system  cgly, encoded by CHCC5614_ID_10_1 and CHCC5614_ID_13_130 and CHCC5614_ID_13_131 and CHCC5614_ID_13_132.
- H+ [extracellular space] + D-Serine [extracellular space] <=> H+ [cytosol] + D-Serine [cytosol]. D-serine transport via proton symport, encoded by CHCC5614_ID_13_122.
- ATP [cytosol] + H2O [cytosol] + Fe2+ [extracellular space] => ADP [cytosol] + Fe2+ [cytosol] + H+ [cytosol] + Phosphate [cytosol]. Iron (II) transport via ABC system, encoded by CHCC5614_ID_61_21 or CHCC5614_ID_8_86 or (CHCC5614_ID_8_85 and CHCC5614_ID_8_86).
- ATP [cytosol] + H2O [cytosol] + Fe3+ [extracellular space] => ADP [cytosol] + Fe3+ [cytosol] + H+ [cytosol] + Phosphate [cytosol]. Iron (III) transport via ABC system (EC 3.6.3.30), encoded by CHCC5614_ID_10_16 or CHCC5614_ID_40_19 or CHCC5614_ID_61_21.
- ATP [cytosol] + H2O [cytosol] + 2 Citrate [extracellular space] + Fe3+ [extracellular space] => ADP [cytosol] + 2 Citrate [cytosol] + Fe3+ [cytosol] + H+ [cytosol] + Phosphate [cytosol]. Iron  III  dicitrate transport via ABC system, encoded by CHCC5614_ID_37_71.
- H+ [extracellular space] + Folate [extracellular space] <=> H+ [cytosol] + Folate [cytosol]. Folate transport via proton simport, no gene assigned.
- Formate [extracellular space] + H+ [extracellular space] => Formate [cytosol] + H+ [cytosol]. Formate transport in via proton symport, encoded by CHCC5614_ID_12_27.
- Phosphoenolpyruvate [cytosol] + D-Fructose [extracellular space] => D-Fructose 1-phosphate [cytosol] + Pyruvate [cytosol]. D-fructose transport via PEP:Pyr PTS, encoded by CHCC5614_ID_36_6 or CHCC5614_ID_36_7 or CHCC5614_ID_37_1 or (CHCC5614_ID_35_4 and CHCC5614_ID_35_5 and CHCC5614_ID_37_1) or (CHCC5614_ID_35_4 and CHCC5614_ID_35_5 and CHCC5614_ID_4_6).
- Phosphoenolpyruvate [cytosol] + D-Glucosamine [extracellular space] => D-Glucosamine 6-phosphate [cytosol] + Pyruvate [cytosol]. D-glucosamine transport via PEP:Pyr PTS, encoded by (CHCC5614_ID_13_49 and CHCC5614_ID_35_4 and CHCC5614_ID_35_5) or (CHCC5614_ID_4_5 and CHCC5614_ID_4_6 and CHCC5614_ID_4_7).
- ATP [cytosol] + H2O [cytosol] + Gamma-butyrobetaine [extracellular space] => ADP [cytosol] + Gamma-butyrobetaine [cytosol] + H+ [cytosol] + Phosphate [cytosol]. Gamma butyrobetaine transport in via ABC system, encoded by CHCC5614_ID_13_76.
- H+ [extracellular space] + D Gluconate [extracellular space] => H+ [cytosol] + D Gluconate [cytosol]. D gluconate transport via proton symport, encoded by CHCC5614_ID_25_26.
- D-Gluconate [extracellular space] + H+ [extracellular space] <=> D-Gluconate [cytosol] + H+ [cytosol]. D-gluconate transport via proton symport, reversible, encoded by CHCC5614_ID_25_26.
- Phosphoenolpyruvate [cytosol] + D-Glucose [extracellular space] => D-Glucose 6-phosphate [cytosol] + Pyruvate [cytosol]. D-glucose transport via PEP:Pyr PTS, encoded by CHCC5614_ID_13_49 or (CHCC5614_ID_35_4 and CHCC5614_ID_35_5) or (CHCC5614_ID_4_5 and CHCC5614_ID_4_6 and CHCC5614_ID_4_7).
- ATP [cytosol] + H2O [cytosol] + L-Glutamine [extracellular space] => ADP [cytosol] + L-Glutamine [cytosol] + H+ [cytosol] + Phosphate [cytosol]. L-glutamine transport via ABC system (EC 3.6.3.21), encoded by CHCC5614_ID_10_50 or CHCC5614_ID_19_119 or CHCC5614_ID_37_23.
- ATP [cytosol] + H2O [cytosol] + L-Glutamate [extracellular space] => ADP [cytosol] + L-Glutamate [cytosol] + H+ [cytosol] + Phosphate [cytosol]. L-glutamate transport via ABC system (EC 3.6.3.21), encoded by CHCC5614_ID_26_125 or (CHCC5614_ID_19_118 and CHCC5614_ID_19_119).
- Glycerol 3-phosphate [extracellular space] + H+ [extracellular space] => Glycerol 3-phosphate [cytosol] + H+ [cytosol]. Glycerol 3 phosphate transport in via proton symport, encoded by CHCC5614_ID_43_23.
- ATP [cytosol] + H2O [cytosol] + Glycine [periplasm] => ADP [cytosol] + Glycine [cytosol] + H+ [cytosol] + Phosphate [cytosol]. Glycine transport via ABC system, encoded by CHCC5614_ID_19_92.
- ATP [cytosol] + H2O [cytosol] + Glycine betaine [extracellular space] => ADP [cytosol] + Glycine betaine [cytosol] + H+ [cytosol] + Phosphate [cytosol]. Glycine betaine transport via ABC system, encoded by CHCC5614_ID_13_76 or (CHCC5614_ID_10_49 and CHCC5614_ID_26_125) or (CHCC5614_ID_6_69 and CHCC5614_ID_6_70) or (CHCC5614_ID_89_2 and CHCC5614_ID_89_3).
- Glycine betaine [extracellular space] + H+ [extracellular space] <=> Glycine betaine [cytosol] + H+ [cytosol]. Glycine betaine transport via proton symport, reversible, no gene assigned.
- ATP [cytosol] + H2O [cytosol] + Glycerol 3-phosphate [extracellular space] => ADP [cytosol] + Glycerol 3-phosphate [cytosol] + H+ [cytosol] + Phosphate [cytosol]. Sn-Glycerol 3-phosphate transport via ABC system (EC 3.6.3.20), encoded by CHCC5614_ID_27_121 or CHCC5614_ID_72_2 or (CHCC5614_ID_13_55 and CHCC5614_ID_65_3).
- Phosphate [cytosol] + Glycerol 3-phosphate [extracellular space] => Glycerol 3-phosphate [cytosol] + Phosphate [extracellular space]. Glycerol-3-phosphate : phosphate antiporter, encoded by CHCC5614_ID_43_23.
- Glycerol [extracellular space] => Glycerol [cytosol]. Glycerol transport via uniport (facilitated diffusion), encoded by CHCC5614_ID_5_43.
- H+ [periplasm] + Hexadecanoate (n-C16:0) [periplasm] => H+ [cytosol] + Hexadecanoate (n-C16:0) [cytosol]. Hexadecanoate transport via proton symport, no gene assigned.
- ATP [cytosol] + H2O [cytosol] + L-Histidine [extracellular space] => ADP [cytosol] + H+ [cytosol] + L-Histidine [cytosol] + Phosphate [cytosol]. L-histidine transport via ABC system (EC 3.6.3.21), encoded by CHCC5614_ID_19_92.
- H+ [extracellular space] + L-Histidine [extracellular space] <=> H+ [cytosol] + L-Histidine [cytosol]. L histidine reversible transport via proton symport, encoded by CHCC5614_ID_19_89.
- H+ [extracellular space] + 4-Hydroxyphenylacetate [extracellular space] <=> H+ [cytosol] + 4-Hydroxyphenylacetate [cytosol]. Ydroxyphenylacetate transport in via proton symporter, no gene assigned.
- H+ [extracellular space] + Hydroquinone [extracellular space] <=> H+ [cytosol] + Hydroquinone [cytosol]. Hydroquinone transport inout via proton symport, no gene assigned.
- ATP [cytosol] + H2O [cytosol] + L-Isoleucine [extracellular space] => ADP [cytosol] + H+ [cytosol] + L-Isoleucine [cytosol] + Phosphate [cytosol]. L-isoleucine transport via ABC system, encoded by CHCC5614_ID_5_19.
- H+ [extracellular space] + L-Isoleucine [extracellular space] <=> H+ [cytosol] + L-Isoleucine [cytosol]. L isoleucine reversible transport via proton symport, encoded by CHCC5614_ID_30_28 or CHCC5614_ID_45_2.
- Phosphoenolpyruvate [cytosol] + Lactose [extracellular space] => Pyruvate [cytosol] + Lactose-6-phosphate [cytosol]. Lactose transport via PEP:Pyr PTS, encoded by CHCC5614_ID_75_3 and CHCC5614_ID_75_4.
- ATP [cytosol] + H2O [cytosol] + Lactose [extracellular space] => ADP [cytosol] + H+ [cytosol] + Lactose [cytosol] + Phosphate [cytosol]. Lactose transport via ABC system (import), encoded by (CHCC5614_ID_13_11 and CHCC5614_ID_52_4) or (CHCC5614_ID_13_12 and CHCC5614_ID_27_121).
- ATP [cytosol] + H2O [cytosol] + L-Leucine [extracellular space] => ADP [cytosol] + H+ [cytosol] + L-Leucine [cytosol] + Phosphate [cytosol]. L-leucine transport via ABC system, encoded by CHCC5614_ID_5_19.
- H+ [extracellular space] + L-Leucine [extracellular space] <=> H+ [cytosol] + L-Leucine [cytosol]. L leucine reversible transport via proton symport, encoded by CHCC5614_ID_30_28 or CHCC5614_ID_45_2.
- L-Malate [extracellular space] + Sodium [extracellular space] => L-Malate [cytosol] + Sodium [cytosol]. Namalate symporter, encoded by CHCC5614_ID_37_69.
- ATP [cytosol] + H2O [cytosol] + Maltose [extracellular space] => ADP [cytosol] + H+ [cytosol] + Maltose [cytosol] + Phosphate [cytosol]. Maltose transport via ABC system (EC 3.6.3.19), encoded by (CHCC5614_ID_13_55 and CHCC5614_ID_65_3) or (CHCC5614_ID_27_122 and CHCC5614_ID_72_3) or (CHCC5614_ID_65_3 and CHCC5614_ID_65_4) or (CHCC5614_ID_65_4 and CHCC5614_ID_65_5).
- Phosphoenolpyruvate [cytosol] + Maltose [extracellular space] => Maltose 6'-phosphate [cytosol] + Pyruvate [cytosol]. Maltose transport via PEP:Pyr PTS, encoded by CHCC5614_ID_35_4 and CHCC5614_ID_35_5.
- ATP [cytosol] + H2O [cytosol] + Maltotriose [extracellular space] => ADP [cytosol] + H+ [cytosol] + Maltotriose [cytosol] + Phosphate [cytosol]. Maltotriose transport via ABC system (EC 3.6.3), no gene assigned.
- ATP [cytosol] + H2O [cytosol] + Mannobiose (beta-1,4) [extracellular space] => ADP [cytosol] + H+ [cytosol] + Phosphate [cytosol] + Mannobiose (beta-1,4) [cytosol]. Mannobiose transport via ABC transporter, encoded by CHCC5614_ID_23_35 and CHCC5614_ID_23_36 and CHCC5614_ID_23_37 and CHCC5614_ID_23_38.
- Phosphoenolpyruvate [cytosol] + D-Mannose [extracellular space] => D-Mannose 6-phosphate [cytosol] + Pyruvate [cytosol]. D-mannose transport via PEP:Pyr PTS, encoded by (CHCC5614_ID_35_4 and CHCC5614_ID_35_5 and CHCC5614_ID_36_7) or (CHCC5614_ID_4_5 and CHCC5614_ID_4_6 and CHCC5614_ID_4_7).
- ATP [cytosol] + H2O [cytosol] + Mannotriose (beta-1,4) [extracellular space] => ADP [cytosol] + H+ [cytosol] + Phosphate [cytosol] + Mannotriose (beta-1,4) [cytosol]. Mannotriose transport via ABC transporter, encoded by CHCC5614_ID_23_35 and CHCC5614_ID_23_36 and CHCC5614_ID_23_37 and CHCC5614_ID_23_38.
- ATP [cytosol] + H2O [cytosol] + L-Methionine [extracellular space] => ADP [cytosol] + H+ [cytosol] + L-Methionine [cytosol] + Phosphate [cytosol]. L-methionine transport via ABC system, encoded by (CHCC5614_ID_10_22 and CHCC5614_ID_10_23) or (CHCC5614_ID_10_22 and CHCC5614_ID_10_23 and CHCC5614_ID_10_27) or (CHCC5614_ID_37_23 and CHCC5614_ID_37_24 and CHCC5614_ID_37_25).
- ATP [cytosol] + H2O [cytosol] + L Methionine S oxide [extracellular space] => ADP [cytosol] + H+ [cytosol] + Phosphate [cytosol] + L Methionine S oxide [cytosol]. L methionine S oxide transport via ABC system, encoded by (CHCC5614_ID_10_22 and CHCC5614_ID_10_23) or (CHCC5614_ID_37_23 and CHCC5614_ID_37_24 and CHCC5614_ID_37_25).
- ATP [cytosol] + H2O [cytosol] + L methionine R oxide [extracellular space] => ADP [cytosol] + H+ [cytosol] + Phosphate [cytosol] + L methionine R oxide [cytosol]. L methionine R oxide transport via ABC system, encoded by (CHCC5614_ID_10_22 and CHCC5614_ID_10_23) or (CHCC5614_ID_37_23 and CHCC5614_ID_37_24 and CHCC5614_ID_37_25).
- ATP [cytosol] + H2O [cytosol] + Magnesium [extracellular space] => ADP [cytosol] + H+ [cytosol] + Magnesium [cytosol] + Phosphate [cytosol]. Magnesium transport via ABC system (EC 3.6.3.2), encoded by CHCC5614_ID_72_7.
- ATP [cytosol] + H2O [cytosol] + Mn2+ [extracellular space] => ADP [cytosol] + H+ [cytosol] + Mn2+ [cytosol] + Phosphate [cytosol]. Manganese transport via ABC system (EC 3.6.3.35), encoded by CHCC5614_ID_55_16 or CHCC5614_ID_5_6 or (CHCC5614_ID_5_4 and CHCC5614_ID_5_5 and CHCC5614_ID_5_6).
- Phosphoenolpyruvate [cytosol] + D-Mannitol [extracellular space] => D-Mannitol 1-phosphate [cytosol] + Pyruvate [cytosol]. Mannitol transport via PEP:Pyr PTS, encoded by CHCC5614_ID_39_20 or CHCC5614_ID_39_22 or (CHCC5614_ID_35_4 and CHCC5614_ID_35_5 and CHCC5614_ID_39_20).
- H+ [extracellular space] + Mn2+ [extracellular space] => H+ [cytosol] + Mn2+ [cytosol]. Manganese transport in via proton symport, encoded by CHCC5614_ID_14_4 or CHCC5614_ID_23_6.
- ATP [cytosol] + H2O [cytosol] + Methanesulfonate [extracellular space] => ADP [cytosol] + H+ [cytosol] + Methanesulfonate [cytosol] + Phosphate [cytosol]. Methanesulfonate transport via ABC system, no gene assigned.
- Sodium [cytosol] + 2 H+ [extracellular space] => 2 H+ [cytosol] + Sodium [extracellular space]. Sodium proton antiporter (H:NA is 2), encoded by CHCC5614_ID_13_98 or CHCC5614_ID_97_3.
- ATP [cytosol] + H2O [cytosol] + Nickel [extracellular space] => ADP [cytosol] + H+ [cytosol] + Nickel [cytosol] + Phosphate [cytosol]. Nickel transport via ABC system (EC 3.6.3.24), encoded by CHCC5614_ID_12_23 or (CHCC5614_ID_19_72 and CHCC5614_ID_19_77).
- H+ [extracellular space] + Nitrite [extracellular space] <=> H+ [cytosol] + Nitrite [cytosol]. Nitrite transport in via proton symport, reversible, no gene assigned.
- H+ [extracellular space] + Nitrate [extracellular space] => H+ [cytosol] + Nitrate [cytosol]. Nitrate transport in via proton symport, no gene assigned.
- H+ [periplasm] + Undecaprenyl diphosphate galactose-rhamnose-mannose-abequose-acetyl [cytosol] => H+ [cytosol] + Undecaprenyl diphosphate galactose-rhamnose-mannose-abequose-acetyl [periplasm]. O-antigen unit (O5) translocase, no gene assigned.
- Undecaprenyl diphosphate galactose-rhamnose-mannose-abequose-acetyl [periplasm] => Undecaprenyl diphosphate galactose-rhamnose-mannose-abequose-acetyl [extracellular space]. O-antigen unit (O5) translocase, no gene assigned.
- H+ [periplasm] + Octadecanoate (n-C18:0) [periplasm] => H+ [cytosol] + Octadecanoate (n-C18:0) [cytosol]. Octadecanoate transport via proton symport, no gene assigned.
- H+ [periplasm] + Octadecenoate (n-C18:1) [periplasm] => H+ [cytosol] + Octadecenoate (n-C18:1) [cytosol]. Octadecenoate transport via proton symport, no gene assigned.
- Phthiocerol dimycocerosate A (Mtb) [cytosol] => Phthiocerol dimycocerosate A (Mtb) [extracellular space]. Pdima translocase, no gene assigned.
- H+ [extracellular space] + L-Phenylalanine [extracellular space] <=> H+ [cytosol] + L-Phenylalanine [cytosol]. L phenylalanine reversible transport via proton symport, encoded by CHCC5614_ID_19_89.
- ATP [cytosol] + H2O [cytosol] + Phosphate [extracellular space] => ADP [cytosol] + H+ [cytosol] + 2 Phosphate [cytosol]. Phosphate transport via ABC system (EC 3.6.3.27), encoded by CHCC5614_ID_3_3 or (CHCC5614_ID_3_3 and CHCC5614_ID_3_5 and CHCC5614_ID_3_6 and CHCC5614_ID_3_8).
- ATP [cytosol] + H2O [cytosol] + L-Proline [extracellular space] => ADP [cytosol] + H+ [cytosol] + Phosphate [cytosol] + L-Proline [cytosol]. L-proline transport via ABC system, encoded by (CHCC5614_ID_10_49 and CHCC5614_ID_26_125) or (CHCC5614_ID_6_69 and CHCC5614_ID_6_70) or (CHCC5614_ID_89_2 and CHCC5614_ID_89_3).
- ATP [cytosol] + H2O [cytosol] + Putrescine [extracellular space] => ADP [cytosol] + H+ [cytosol] + Phosphate [cytosol] + Putrescine [cytosol]. Putrescine transport via ABC system (EC 3.6.3.31), encoded by CHCC5614_ID_8_23.
- H+ [extracellular space] + Riboflavin [extracellular space] => H+ [cytosol] + Riboflavin [cytosol]. Riboflavin transport in via proton symport, encoded by CHCC5614_ID_52_34.
- ATP [cytosol] + H2O [cytosol] + L-Rhamnose [extracellular space] => ADP [cytosol] + H+ [cytosol] + Phosphate [cytosol] + L-Rhamnose [cytosol]. L-rhamnose transport (ATP-dependent), encoded by CHCC5614_ID_13_129 and CHCC5614_ID_19_73.
- Phosphoenolpyruvate [cytosol] + Salicin [extracellular space] => Pyruvate [cytosol] + Salicin 6-phosphate [cytosol]. Salicin transport via PEP:Pyr PTS, encoded by CHCC5614_ID_23_67 and CHCC5614_ID_35_4 and CHCC5614_ID_35_5.
- ATP [cytosol] + H2O [cytosol] + L-Serine [periplasm] => ADP [cytosol] + H+ [cytosol] + Phosphate [cytosol] + L-Serine [cytosol]. L-serine transport via ABC system (periplasm), encoded by CHCC5614_ID_19_92.
- H+ [extracellular space] + L-Serine [extracellular space] <=> H+ [cytosol] + L-Serine [cytosol]. L serine reversible transport via proton symport, encoded by CHCC5614_ID_13_122.
- H+ [extracellular space] + Sulfate [extracellular space] => H+ [cytosol] + Sulfate [cytosol]. Sulfate transport in via proton symport, encoded by CHCC5614_ID_44_5.
- ATP [cytosol] + H2O [cytosol] + Spermidine [extracellular space] => ADP [cytosol] + H+ [cytosol] + Phosphate [cytosol] + Spermidine [cytosol]. Spermidine transport via ABC system (EC 3.6.3.31), encoded by CHCC5614_ID_8_23 or (CHCC5614_ID_23_100 and CHCC5614_ID_23_101 and CHCC5614_ID_23_102 and CHCC5614_ID_23_103).
- Sulfur [extracellular space] <=> Sulfur [cytosol]. Sulfur diffusion, spontaneous (no gene).
- Phosphoenolpyruvate [cytosol] + Sucrose [extracellular space] => Pyruvate [cytosol] + Sucrose 6-phosphate [cytosol]. Sucrose transport via PEP:Pyr PTS, encoded by (CHCC5614_ID_13_48 and CHCC5614_ID_35_4 and CHCC5614_ID_35_5) or (CHCC5614_ID_23_67 and CHCC5614_ID_35_4 and CHCC5614_ID_35_5).
- ATP [cytosol] + H2O [cytosol] + Sulfate [extracellular space] => ADP [cytosol] + H+ [cytosol] + Phosphate [cytosol] + Sulfate [cytosol]. Sulfate transport via ABC system (EC 3.6.3.25), encoded by CHCC5614_ID_40_19 or CHCC5614_ID_8_23.
- H+ [extracellular space] + Thymine [extracellular space] <=> H+ [cytosol] + Thymine [cytosol]. Thymine transport inout via proton symport, no gene assigned.
- Phosphoenolpyruvate [cytosol] + Trehalose [extracellular space] => Pyruvate [cytosol] + Alpha,alpha'-Trehalose 6-phosphate [cytosol]. Trehalose transport via PEP:Pyr PTS (EC 2.7.1.69), encoded by CHCC5614_ID_35_4 and CHCC5614_ID_35_5.
- H+ [extracellular space] + L-Tryptophan [extracellular space] <=> H+ [cytosol] + L-Tryptophan [cytosol]. L tryptophan reversible transport via proton symport, encoded by CHCC5614_ID_19_89.
- ATP [cytosol] + H2O [cytosol] + Thiosulfate [extracellular space] => ADP [cytosol] + H+ [cytosol] + Phosphate [cytosol] + Thiosulfate [cytosol]. Thiosulfate transport via ABC system (EC 3.6.3.25), encoded by CHCC5614_ID_40_19 or CHCC5614_ID_8_23.
- H+ [periplasm] + Tetradecanoate (n-C14:0) [periplasm] => H+ [cytosol] + Tetradecanoate (n-C14:0) [cytosol]. Tetradecanoate transport via proton symport, no gene assigned.
- H+ [extracellular space] + L-Tyrosine [extracellular space] <=> H+ [cytosol] + L-Tyrosine [cytosol]. L tyrosine reversible transport via proton symport, encoded by CHCC5614_ID_19_89.
- H+ [extracellular space] + Uracil [extracellular space] => H+ [cytosol] + Uracil [cytosol]. Uracil transport in via proton symport, encoded by CHCC5614_ID_30_38.
- H+ [extracellular space] + Urate [extracellular space] <=> H+ [cytosol] + Urate [cytosol]. Urate permease, encoded by CHCC5614_ID_23_83.
- ATP [cytosol] + H2O [cytosol] + L-Valine [extracellular space] => ADP [cytosol] + H+ [cytosol] + Phosphate [cytosol] + L-Valine [cytosol]. L-valine transport via ABC system, encoded by CHCC5614_ID_5_19.
- H+ [extracellular space] + L-Valine [extracellular space] <=> H+ [cytosol] + L-Valine [cytosol]. L valine reversible transport via proton symport, encoded by CHCC5614_ID_30_28 or CHCC5614_ID_45_2.
- H+ [extracellular space] + Xanthine [extracellular space] => H+ [cytosol] + Xanthine [cytosol]. Xanthine transport in via proton symport, encoded by CHCC5614_ID_23_83.
- ATP [cytosol] + H2O [cytosol] + D-Xylose [extracellular space] => ADP [cytosol] + H+ [cytosol] + Phosphate [cytosol] + D-Xylose [cytosol]. D-xylose transport via ABC system, encoded by (CHCC5614_ID_23_36 and CHCC5614_ID_23_39) or (CHCC5614_ID_5_17 and CHCC5614_ID_5_19) or (CHCC5614_ID_13_129 and CHCC5614_ID_71_4 and CHCC5614_ID_71_7).
- ATP [cytosol] + H2O [cytosol] + Xylan (4 backbone units, 1 glcur side chain) [extracellular space] => ADP [cytosol] + H+ [cytosol] + Phosphate [cytosol] + Xylan (4 backbone units, 1 glcur side chain) [cytosol]. Oligo-xylan ABC transport, encoded by (CHCC5614_ID_23_36 and CHCC5614_ID_23_39) or (CHCC5614_ID_13_129 and CHCC5614_ID_71_4 and CHCC5614_ID_71_7).
- ATP [cytosol] + H2O [cytosol] + R Acetoin [extracellular space] => ADP [cytosol] + H+ [cytosol] + Phosphate [cytosol] + R Acetoin [cytosol]. Acetoin transport via ABC system, encoded by CHCC5614_ID_12_22 and CHCC5614_ID_7_15.
- ATP [cytosol] + H2O [cytosol] + R Acetoin [cytosol] => ADP [cytosol] + H+ [cytosol] + Phosphate [cytosol] + R Acetoin [extracellular space]. Acetoin efflux  via ABC system, encoded by CHCC5614_ID_12_22 and CHCC5614_ID_7_15.
- ATP [cytosol] + H2O [cytosol] + D-Ribose [extracellular space] => ADP [cytosol] + H+ [cytosol] + Phosphate [cytosol] + D-Ribose [cytosol]. D-ribose transport via ABC system (EC 3.6.3.17), encoded by CHCC5614_ID_20_14 or CHCC5614_ID_28_32 or CHCC5614_ID_5_17 or CHCC5614_ID_5_18 or (CHCC5614_ID_28_32 and CHCC5614_ID_28_33 and CHCC5614_ID_28_34 and CHCC5614_ID_28_35).
- ATP [cytosol] + H2O [cytosol] + D-Ribose [cytosol] => ADP [cytosol] + H+ [cytosol] + Phosphate [cytosol] + D-Ribose [extracellular space]. D ribose transport out via ABC system, encoded by CHCC5614_ID_28_32 and CHCC5614_ID_28_33 and CHCC5614_ID_28_34 and CHCC5614_ID_28_35.
- Zinc [cytosol] + H+ [extracellular space] + Potassium [extracellular space] => H+ [cytosol] + Potassium [cytosol] + Zinc [extracellular space]. Zinc transport out via antiport, encoded by CHCC5614_ID_30_34.
- ATP [cytosol] + H2O [cytosol] + Zinc [extracellular space] => ADP [cytosol] + H+ [cytosol] + Phosphate [cytosol] + Zinc [cytosol]. Zinc transport via ABC system (EC 3.6.3.5), encoded by CHCC5614_ID_55_16 or (CHCC5614_ID_31_1 and CHCC5614_ID_31_2 and CHCC5614_ID_31_3) or (CHCC5614_ID_5_4 and CHCC5614_ID_5_5 and CHCC5614_ID_5_6).